# Glutathione metabolism - Yersinia pestis KIM10+ (biovar Mediaevalis)
KEGG pathway ypk00480
Organism: Yersinia pestis KIM10+ (biovar Mediaevalis) (Prokaryotes > Bacteria > Enterobacteria > Yersinia)
The steps and any description are KEGG's general ones. This genome's genes are matched to them by orthology.
Class: Metabolism > Metabolism of other amino acids

Reactions:
- 5-Oxoproline => L-Glutamate. ATP + 5-Oxoproline + 2 H2O <=> ADP + Orthophosphate + L-Glutamate (R00251, EC 3.5.2.9). Catalysed by 5-oxoprolinase (ATP-hydrolysing) subunit A: y1276; 5-oxoprolinase (ATP-hydrolysing) subunit B: y1273; 5-oxoprolinase (ATP-hydrolysing) subunit C: y1275.
- Glutathione => Cys-Gly + L-Glutamate. Glutathione + H2O <=> Cys-Gly + L-Glutamate (R00494, EC 3.4.19.13). Catalysed by gamma-glutamyltranspeptidase / glutathione hydrolase: ggt (y0985), y0986.
- Glutathione + L-Amino acid => (5-L-Glutamyl)-L-amino acid + Cys-Gly. Glutathione + L-Amino acid <=> Cys-Gly + (5-L-Glutamyl)-L-amino acid (R01262, EC 2.3.2.2). Catalysed by gamma-glutamyltranspeptidase / glutathione hydrolase: ggt, y0986.
- R-S-Glutathione => R-S-Cysteinylglycine + L-Glutamate. R-S-Glutathione + H2O <=> R-S-Cysteinylglycine + L-Glutamate (R03916, EC 2.3.2.2). Catalysed by gamma-glutamyltranspeptidase / glutathione hydrolase: ggt, y0986.

Modules complete in this genome:
- Glutathione biosynthesis, glutamate => glutathione (M00118)
